One subsystem of Path2Models BMID000000141758, a genome-scale metabolic model of Bradyrhizobium sp. (strain BTAi1 / ATCC BAA-1182): 72 reactions and 91 genes.
The model assigns no subsystems; reactions are grouped by the KEGG pathway of their KEGG reaction, so a group may be only a fragment of its pathway. Arrows are two-way because the pipeline did not curate directions.

1. succinyl-CoA:glycine C-succinyltransferase (decarboxylating), EC 2.3.1.37
   H(+) + glycine + succinyl-CoA(5-) ⇌ CoA + CO(2) + 5-aminolevulinate  (intracellular)
   Genes: BBta_0861 or BBta_4023 or BBta_6405
   KEGG R00830

2. 5-aminolevulinate hydro-lyase (adding 5-aminolevulinate and cyclizing; porphobilinogen-forming), EC 4.2.1.24
   H(+) + 2 H2O + porphobilinogen(1-) ⇌ 2 5-aminolevulinate  (intracellular)
   Genes: BBta_4655 or MetaCyc_GJBR_4451_MONOMER
   KEGG R00036

3. (S)-4-Amino-5-oxopentanoate 4,5-aminomutase, EC 5.4.3.8
   5-aminolevulinate ⇌ (S)-4-amino-5-oxopentanoic acid zwitterion  (intracellular)
   Genes: BBta_1045 or BBta_6209 or MetaCyc_GJBR_1007_MONOMER
   KEGG R02272

4. L-glutamate-semialdehyde: NADP+ oxidoreductase(L-glutamyl-tRNA(Glu)-forming), EC 1.2.1.70
   H(+) + NADPH + L-glutamyl-tRNA(Glu) ⇌ (S)-4-amino-5-oxopentanoic acid zwitterion + NADP(+) + tRNA(Glu)  (intracellular)
   KEGG R04109

5. magnesium-protoporphyrin-IX 13-monomethyl ester,NADPH:oxygen oxidoreductase (hydroxylating), EC 1.14.13.81
   2 H2O + NADP(+) + divinyl protochlorophyllide a ⇌ H(+) + dioxygen + NADPH + 131-oxo-magnesium-protoporphyrin IX 13-monomethyl ester  (intracellular)
   Genes: BBta_6407 or BBta_6404 or MetaCyc_GJBR_6139_MONOMER or MetaCyc_GJBR_6142_MONOMER
   KEGG R06267

6. R06270
   AH2 + divinyl protochlorophyllide a ⇌ an oxidized electron acceptor + 131-oxo-magnesium-protoporphyrin IX 13-monomethyl ester  (intracellular)
   Genes: BBta_6404 or BBta_6407
   KEGG R06270

7. R06269
   AH2 + 131-oxo-magnesium-protoporphyrin IX 13-monomethyl ester ⇌ an oxidized electron acceptor + 131-hydroxy-magnesium-protoporphyrin IX 13-monomethyl ester  (intracellular)
   Genes: BBta_6404 or BBta_6407
   KEGG R06269

8. R06268
   H2O + an oxidized electron acceptor + magnesium-protoporphyrin IX 13-monomethyl ester ⇌ AH2 + 131-hydroxy-magnesium-protoporphyrin IX 13-monomethyl ester  (intracellular)
   Genes: BBta_6404 or BBta_6407
   KEGG R06268

9. magnesium-protoporphyrin-IX 13-monomethyl ester,NADPH:oxygen oxidoreductase (hydroxylating), EC 1.14.13.81
   2 H2O + NADP(+) + 131-oxo-magnesium-protoporphyrin IX 13-monomethyl ester ⇌ H(+) + dioxygen + NADPH + 131-hydroxy-magnesium-protoporphyrin IX 13-monomethyl ester  (intracellular)
   Genes: BBta_6407 or BBta_6404 or MetaCyc_GJBR_6139_MONOMER or MetaCyc_GJBR_6142_MONOMER
   KEGG R06266

10. magnesium-protoporphyrin-IX 13-monomethyl ester,NADPH:oxygen oxidoreductase (hydroxylating), EC 1.14.13.81
   H2O + NADP(+) + 131-hydroxy-magnesium-protoporphyrin IX 13-monomethyl ester ⇌ H(+) + dioxygen + NADPH + magnesium-protoporphyrin IX 13-monomethyl ester  (intracellular)
   Genes: BBta_6407 or BBta_6404 or MetaCyc_GJBR_6139_MONOMER or MetaCyc_GJBR_6142_MONOMER
   KEGG R06265

11. S-adenosyl-L-methionine:magnesium-protoporphyrin-IX O-methyltransferase, EC 2.1.1.11
   S-adenosyl-L-homocysteine + magnesium-protoporphyrin IX 13-monomethyl ester ⇌ S-adenosyl-L-methionine + Mg-protoporphyrin  (intracellular)
   Genes: BBta_6413 or MetaCyc_GJBR_6148_MONOMER
   KEGG R04237

12. coproporphyrinogen-III:S-adenosyl-L-methionine oxidoreductase(decarboxylating), EC 1.3.99.22
   2 CO(2) + 2 5'-deoxyadenosine + protoporphyrinogen(2-) + 2 L-methionine zwitterion ⇌ 2 S-adenosyl-L-methionine + coproporphyrinogen III(4-)  (intracellular)
   Genes: BBta_0184 or BBta_6824 or BBta_2296 or MetaCyc_GJBR_177_MONOMER or MetaCyc_GJBR_6542_MONOMER
   KEGG R06895

13. S-adenosyl-L-methionine:uroporphyrin-III C-methyltransferase, EC 2.1.1.107
   H(+) + 2 S-adenosyl-L-homocysteine + dihydrosirohydrochlorin ⇌ 2 S-adenosyl-L-methionine + uroporphyrinogen III(8-)  (intracellular)
   Genes: BBta_6982
   KEGG R03194

14. S-adenosyl-L-methionine:cobalt-factor-II C20-methyltransferase, EC 2.1.1.151
   H(+) + S-adenosyl-L-homocysteine + cobalt-factor III ⇌ S-adenosyl-L-methionine + cobalt-sirohydrochlorin  (intracellular)
   Genes: BBta_3147
   KEGG R05808

15. R05809, EC 2.1.1.131
   S-adenosyl-L-homocysteine + cobalt-precorrin 4 ⇌ S-adenosyl-L-methionine + cobalt-precorrin 3  (intracellular)
   Genes: BBta_3148
   KEGG R05809

16. cobalt-precorrin-4 methyltransferase, EC 2.1.1.133
   H(+) + S-adenosyl-L-homocysteine + cobalt-precorrin 5 ⇌ S-adenosyl-L-methionine + cobalt-precorrin 4  (intracellular)
   Genes: BBta_3152
   KEGG R05810

17. S-adenosyl-L-methionine:precorrin-4 C20-methyltransferase, EC 2.1.1.130
   H(+) + precorrin-3A(7-) + S-adenosyl-L-homocysteine ⇌ S-adenosyl-L-methionine + dihydrosirohydrochlorin  (intracellular)
   Genes: BBta_3147
   KEGG R03948

18. S-adenosyl-L-methionine:precorrin-3B C17-methyltransferase, EC 2.1.1.131
   2 H(+) + precorrin-4(8-) + S-adenosyl-L-homocysteine ⇌ precorrin-3B(7-) + S-adenosyl-L-methionine  (intracellular)
   Genes: BBta_3148
   KEGG R05180

19. S-adenosyl-L-methionine:precorrin-4 C11 methyltransferase, EC 2.1.1.133
   H(+) + precorrin-5(8-) + S-adenosyl-L-homocysteine ⇌ precorrin-4(8-) + S-adenosyl-L-methionine  (intracellular)
   Genes: BBta_3152 or MetaCyc_GJBR_2998_MONOMER
   KEGG R05181

20. S-Adenosyl-L-methionine:1-precorrin-6Y C5,15-methyltransferase (C-12-decarboxylating), EC 2.1.1.132
   2 H(+) + CO(2) + precorrin-8X(7-) + 2 S-adenosyl-L-homocysteine ⇌ 2 S-adenosyl-L-methionine + precorrin-6B  (intracellular)
   Genes: BBta_3150 or MetaCyc_GJBR_2996_MONOMER
   KEGG R05149

21. S-adenosyl-L-methionine:cobalt-precorrin-5B (C1)-methyltransferase, EC 2.1.1.195
   2 H(+) + S-adenosyl-L-homocysteine + cobalt-precorrin-6A ⇌ S-adenosyl-L-methionine + Cobalt-precorrin 5B  (intracellular)
   Genes: BBta_3153
   KEGG R07773

22. R09062
   S-adenosyl-L-homocysteine + Bacteriochlorophyllide d ⇌ 3-Vinylbacteriochlorophyllide d + S-adenosyl-L-methionine + H2O  (intracellular)
   Genes: BBta_6418
   KEGG R09062

23. precorrin-6Y:NADP+ oxidoreductase, EC 1.3.1.54
   H(+) + H(+) + precorrin-6A + NADPH ⇌ NADP(+) + precorrin-6B  (intracellular)
   Genes: BBta_3149
   KEGG R05150

24. R05812, EC 1.3.1.54
   H(+) + cobalt-precorrin-6A + NADPH ⇌ NADP(+) + cobalt-dihydro-precorrin 6  (intracellular)
   Genes: BBta_3149
   KEGG R05812

25. R09058
   3 H(+) + H(+) + Geranylgeranyl diphosphate + 3 NADPH + Bacteriochlorophyllide a ⇌ diphosphate(3-) + bacteriochlorophyll a + 3 NADP(+)  (intracellular)
   Genes: BBta_6422 or BBta_6424
   KEGG R09058

26. R09057
   3 H(+) + Bacteriochlorophyllide b + Geranylgeranyl diphosphate + 3 NADPH ⇌ diphosphate(3-) + 3 NADP(+) + Bacterio-chlorophyll b  (intracellular)
   Genes: BBta_6422 or BBta_6424
   KEGG R09057

27. chlorophyllide-a:NADP+ oxidoreductase, EC 1.3.1.33, 1.3.1.75
   H(+) + NADPH + divinyl protochlorophyllide a ⇌ NADP(+) + monovinyl protochlorophyllide a  (intracellular)
   Genes: BBta_6403 or MetaCyc_GJBR_2700_MONOMER
   KEGG R06896

28. R06271
   2 H(+) + divinyl protochlorophyllide a ⇌ monovinyl protochlorophyllide a  (intracellular)
   Genes: BBta_6403
   KEGG R06271

29. ATP-dependent ferredoxin:protochlorophyllide-a 7,8-oxidoreductase, EC 1.3.7.7
   reduced ferredoxin + 2 ATP + chlorophyllide a ⇌ oxidized ferredoxin + 2 ADP + 2 phosphate + monovinyl protochlorophyllide a  (intracellular)
   Genes: BBta_6414 or BBta_6416 or BBta_6417
   KEGG R06282

30. Chlorophyllide-a:NADP+ 7,8-oxidoreductase, EC 1.3.1.33
   H(+) + NADPH + monovinyl protochlorophyllide a ⇌ NADP(+) + chlorophyllide a  (intracellular)
   Genes: BBta_6414 or BBta_6416 or BBta_6417
   KEGG R03845

31. chlorophyllide-a:phytyl-diphosphate phytyltransferase, EC 2.5.1.62, 3.1.1.14
   H(+) + diphosphate(3-) + chlorophyll a ⇌ H(+) + chlorophyllide a + Phytyl diphosphate  (intracellular)
   Genes: BBta_6422 or MetaCyc_GJBR_6157_MONOMER
   KEGG R06284

32. 3-vinylbacteriochlorophyllide-a:ferredoxin oxidoreductase
   reduced ferredoxin + chlorophyllide a ⇌ 3-Vinylbacteriochlorophyllide a + oxidized ferredoxin  (intracellular)
   Genes: BBta_6435 or BBta_6436 or BBta_6437
   KEGG R09053

33. 3-hydroxyethylbacteriochlorophyllide-a hydro-lyase (3-vinylbacteriochlorophyllide-a-forming), EC 4.2.1.-
   3-Vinylbacteriochlorophyllide a + H2O ⇌ 3-Hydroxyethylbacteriochlorophyllide a  (intracellular)
   Genes: BBta_6418
   KEGG R09054

34. 3-hydroxyethylbacteriochlorophyllide-a:ferredoxin oxidoreductase
   reduced ferredoxin + 3-hydroxyethylchlorophyllide a ⇌ oxidized ferredoxin + 3-Hydroxyethylbacteriochlorophyllide a  (intracellular)
   Genes: BBta_6435 or BBta_6436 or BBta_6437
   KEGG R09060

35. R09055, EC 1.-.-.-
   3-Hydroxyethylbacteriochlorophyllide a ⇌ Bacteriochlorophyllide a  (intracellular)
   Genes: BBta_6438
   KEGG R09055

36. 3-hydroxyethylchlorophyllide-a hydro-lyase (chlorophyllide-a-forming), EC 4.2.1.-
   H2O + chlorophyllide a ⇌ 3-hydroxyethylchlorophyllide a  (intracellular)
   Genes: BBta_6418
   KEGG R09059

37. chlorophyll chlorophyllidohydrolase, EC 3.1.1.14
   H2O + chlorophyll a ⇌ H(+) + phytol + chlorophyllide a  (intracellular)
   Genes: BBta_6422
   KEGG R05618

38. chlorophyll chlorophyllidohydrolase, EC 3.1.1.14
   H(+) + phytol + chlorophyllide b ⇌ chlorophyll b + H2O  (intracellular)
   Genes: BBta_6422
   KEGG R09068

39. chlorophyllide-b:phytyl-diphosphate phytyltransferase, EC 2.5.1.-, 2.5.1.62
   H(+) + chlorophyll b + diphosphate(3-) ⇌ H(+) + Phytyl diphosphate + chlorophyllide b  (intracellular)
   Genes: BBta_6422
   KEGG R09067

40. protoheme IX farnesyltransferase, EC 2.5.1.-
   H2O + heme b + Farnesyl diphosphate ⇌ diphosphate(3-) + ferroheme o  (intracellular)
   Genes: BBta_0830 or MetaCyc_GJBR_796_MONOMER
   KEGG R07411

41. R07412
   ferroheme o ⇌ heme a  (intracellular)
   Genes: BBta_4601
   KEGG R07412

42. L-glutamate:tRNA(Glu) ligase (AMP-forming), EC 6.1.1.17, 6.1.1.24
   ATP + L-glutamate + tRNA(Glu) ⇌ diphosphate(3-) + AMP + L-glutamyl-tRNA(Glu)  (intracellular)
   Genes: BBta_4501 or MetaCyc_GJBR_1092_MONOMER or MetaCyc_GJBR_4295_MONOMER
   KEGG R05578

43. R05222, EC 2.7.7.62
   H(+) + GTP + adenosylcobinamide phosphate(1-) ⇌ diphosphate(3-) + adenosylcobinamide-GDP  (intracellular)
   Genes: BBta_3140 or MetaCyc_GJBR_2985_MONOMER
   KEGG R05222

44. R05223, EC 2.7.8.26
   H(+) + GMP(3-) + adenosylcobalamin ⇌ adenosylcobinamide-GDP + alpha-ribazole  (intracellular)
   Genes: BBta_3135 or MetaCyc_GJBR_2980_MONOMER
   KEGG R05223

45. R04594, EC 3.1.3.73
   alpha-ribazole + phosphate ⇌ alpha-ribazole 5'-phosphate(2-) + H2O  (intracellular)
   Genes: BBta_3134 or MetaCyc_GJBR_2979_MONOMER
   KEGG R04594

46. Nicotinate-nucleotide:dimethylbenzimidazole phospho-D-ribosyltransferase, EC 2.4.2.21
   H(+) + alpha-ribazole 5'-phosphate(2-) + nicotinate ⇌ 5,6-dimethylbenzimidazole + nicotinate beta-D-ribonucleotide  (intracellular)
   Genes: BBta_3133 or MetaCyc_GJBR_2978_MONOMER
   KEGG R04148

47. precorrin-3A,NADH:oxygen oxidoreductase (20-hydroxylating), EC 1.14.13.83
   H(+) + NADH(2-) + precorrin-3A(7-) + dioxygen ⇌ precorrin-3B(7-) + H2O + NAD(+)  (intracellular)
   Genes: BBta_3145
   KEGG R05217

48. S-Adenosyl-L-methionine:uroporphyrin-III C-methyltransferase, EC 1.3.1.76, 2.1.1.107
   H(+) + NADH(2-) + sirohydrochlorin ⇌ NAD(+) + dihydrosirohydrochlorin  (intracellular)
   Genes: BBta_6982
   KEGG R03947

49. Uroporphyrinogen-III carboxy-lyase, EC 4.1.1.37
   4 H(+) + uroporphyrinogen III(8-) ⇌ 4 CO(2) + coproporphyrinogen III(4-)  (intracellular)
   Genes: BBta_2192 or MetaCyc_GJBR_2100_MONOMER
   KEGG R03197

50. Coproporphyrinogen:oxygen oxidoreductase(decarboxylating), EC 1.3.3.3
   2 H(+) + dioxygen + coproporphyrinogen III(4-) ⇌ 2 CO(2) + 2 H2O + protoporphyrinogen(2-)  (intracellular)
   Genes: BBta_2296 or BBta_0184 or BBta_6824 or MetaCyc_GJBR_2198_MONOMER
   KEGG R03220

51. Uroporphyrinogen I carboxy-lyase, EC 4.1.1.37
   4 H(+) + uroporphyrinogen I ⇌ 4 CO(2) + coproporphyrinogen I  (intracellular)
   Genes: BBta_2192 or MetaCyc_GJBR_2100_MONOMER
   KEGG R04972

52. protoporphyrinogen-IX:oxygen oxidoreductase, EC 1.3.3.4
   3 hydrogen peroxide + Protoporphyrin ⇌ protoporphyrinogen(2-) + 3 dioxygen  (intracellular)
   KEGG R03222

53. Hemoglobin:oxygen oxidoreductase (alpha-methylene-oxydizing, hydroxylating), EC 1.14.99.3
   Fe(3+) + 3 H2O + carbon monoxide(1+) + biliverdin(2-) + FAD + globin ⇌ FADH2 + 3 dioxygen + hemoglobin  (intracellular)
   Genes: BBta_6429
   KEGG R03683

54. Hydroxymethylbilane hydro-lyase(cyclizing), EC 4.2.1.75
   H2O + uroporphyrinogen III(8-) ⇌ preuroporphyrinogen(8-)  (intracellular)
   Genes: BBta_0288 or BBta_5710
   KEGG R03165

55. porphobilinogen:(4-[2-carboxyethyl]-3-[carboxymethyl]pyrrol-2-yl)methyltransferase (hydrolysing), EC 2.5.1.61, 4.2.1.24, 4.3.1.8
   H2O + 4 porphobilinogen(1-) ⇌ 4 NH4(+) + preuroporphyrinogen(8-)  (intracellular)
   Genes: BBta_2191
   KEGG R00084

56. Magnesium-protoporphyrin IX chelatase, EC 6.6.1.1
   H2O + ATP + Mg(2+) + Protoporphyrin ⇌ 3 H(+) + ADP + phosphate + Mg-protoporphyrin  (intracellular)
   Genes: BBta_6415 or BBta_6448 or BBta_6449 or MetaCyc_GJBR_6181_MONOMER or MetaCyc_GJBR_6183_MONOMER or MetaCyc_GJBR_6184_MONOMER
   KEGG R03877

57. protoheme ferro-lyase (protoporphyrin-forming), EC 4.99.1.1
   2 H(+) + heme b ⇌ Fe(2+) + Protoporphyrin  (intracellular)
   Genes: BBta_1357 or MetaCyc_GJBR_1307_MONOMER
   KEGG R00310

58. S-Adenosyl-L-methionine:uroporphyrin-III C-methyltransferase, EC 4.99.1.4
   H(+) + 2 H(+) + siroheme ⇌ Fe(2+) + sirohydrochlorin  (intracellular)
   Genes: BBta_6982
   KEGG R02864

59. Precorrin 8X 11,12-methylmutase, EC 5.4.1.2
   H(+) + precorrin-8X(7-) ⇌ hydrogenobyrinate  (intracellular)
   Genes: BBta_3146 or MetaCyc_GJBR_2992_MONOMER
   KEGG R05177

60. R05224, EC 6.3.5.9
   2 H2O + 2 ATP + 2 L-glutamine zwitterion + hydrogenobyrinate ⇌ 2 H(+) + 2 ADP + 2 L-glutamate + 2 phosphate + hydrogenobyrinate a,c-diamide  (intracellular)
   Genes: BBta_3154 or MetaCyc_GJBR_3000_MONOMER
   KEGG R05224

61. cobyrinate:L-glutamine amido-ligase (ADP-forming), EC 6.3.5.11
   2 H(+) + 2 ADP + 2 L-glutamate + 2 phosphate + cob(II)yrinic acid a,c diamide(4-) ⇌ cob(II)yrinate(6-) + 2 H2O + 2 ATP + 2 L-glutamine zwitterion  (intracellular)
   Genes: BBta_3154
   KEGG R05815

62. R05814, EC 5.4.1.2
   cob(II)yrinate(6-) ⇌ cobalt-precorrin-8X  (intracellular)
   Genes: BBta_3146
   KEGG R05814

63. R05225, EC 6.3.5.10
   4 H(+) + 4 ADP + adenosylcobyrate + 4 L-glutamate + 4 phosphate ⇌ adenosylcob(III)yrinate a,c-diamide + 4 H2O + 4 ATP + 4 L-glutamine zwitterion  (intracellular)
   Genes: BBta_3138 or MetaCyc_GJBR_2983_MONOMER
   KEGG R05225

64. ATP:cob(I)yrinic acid-a,c-diamide Cobeta-adenosyltransferase, EC 2.5.1.17
   H(+) + ATP + Cob(I)yrinate a,c diamide ⇌ adenosylcob(III)yrinate a,c-diamide + triphosphate(4-)  (intracellular)
   Genes: BBta_1139 or BBta_3139
   KEGG R05220

65. ATP:cobinamide Cobeta-adenosyltransferase, EC 2.5.1.17
   H(+) + cob(I)inamide + ATP ⇌ triphosphate(4-) + adenosylcobinamide  (intracellular)
   Genes: BBta_1139 or BBta_3139 or MetaCyc_GJBR_1096_MONOMER or MetaCyc_GJBR_2984_MONOMER
   KEGG R07268

66. R05221, EC 2.7.1.156
   H(+) + ADP + adenosylcobinamide phosphate(1-) ⇌ ATP + adenosylcobinamide  (intracellular)
   Genes: BBta_3140 or MetaCyc_GJBR_2985_MONOMER
   KEGG R05221

67. R06558, EC 2.7.1.156
   H(+) + GTP + adenosylcobinamide ⇌ H(+) + GDP(2-) + adenosylcobinamide phosphate(1-)  (intracellular)
   Genes: BBta_3140
   KEGG R06558

68. adenosylcobyric acid:(R)-1-aminopropan-2-yl phosphate ligase, EC 6.3.1.10
   H(+) + ADP + adenosylcobinamide phosphate(1-) + phosphate ⇌ (R)-1-ammoniopropan-2-yl phosphate(1-) + ATP + adenosylcobyrate  (intracellular)
   Genes: BBta_3136 or BBta_3137 or MetaCyc_GJBR_2982_MONOMER
   KEGG R06529

69. adenosylcobyric acid:(R)-1-aminopropan-2-ol ligase (ADP-forming), EC 6.3.1.10
   H(+) + adenosylcobinamide + ADP + phosphate ⇌ (2R)-2-hydroxypropylammonium + ATP + adenosylcobyrate  (intracellular)
   Genes: BBta_3136 or BBta_3137
   KEGG R07302

70. adenosylcobinamide amidohydrolase, EC 3.5.1.90
   H2O + adenosylcobinamide ⇌ (2R)-2-hydroxypropylammonium + adenosylcobyrate  (intracellular)
   Genes: BBta_3136 or BBta_3137
   KEGG R05226

71. ATP:cob(I)alamin Co-beta-adenosyltransferase, EC 2.5.1.17
   H(+) + ATP + cob(I)alamin ⇌ triphosphate(4-) + adenosylcobalamin  (intracellular)
   Genes: MetaCyc_GJBR_1096_MONOMER or MetaCyc_GJBR_2984_MONOMER
   KEGG R01492

72. hydrogenobyrinic-acid-a,c-diamide:cobalt cobalt-ligase (ADP-forming), EC 6.6.1.2
   H2O + ATP + Co(2+) + hydrogenobyrinate a,c-diamide ⇌ 3 H(+) + ADP + phosphate + cob(II)yrinic acid a,c diamide(4-)  (intracellular)
   Genes: BBta_3144 or BBta_7564 or BBta_7565 or MetaCyc_GJBR_2990_MONOMER or MetaCyc_GJBR_6150_MONOMER or MetaCyc_GJBR_7255_MONOMER or MetaCyc_GJBR_7256_MONOMER
   KEGG R05227

Genes: BBta_0861, BBta_4023, BBta_6405, BBta_0184, BBta_6824, BBta_2296, MetaCyc_GJBR_177_MONOMER, MetaCyc_GJBR_6542_MONOMER, BBta_6403, BBta_6404, BBta_6407, MetaCyc_GJBR_6139_MONOMER, MetaCyc_GJBR_6142_MONOMER, MetaCyc_GJBR_2198_MONOMER, BBta_6422, MetaCyc_GJBR_6157_MONOMER, BBta_6414, BBta_6416, BBta_6417, BBta_0830, MetaCyc_GJBR_796_MONOMER, BBta_1357, MetaCyc_GJBR_1307_MONOMER, BBta_6413, MetaCyc_GJBR_6148_MONOMER, BBta_6415, BBta_6448, BBta_6449, MetaCyc_GJBR_6181_MONOMER, MetaCyc_GJBR_6183_MONOMER, MetaCyc_GJBR_6184_MONOMER, BBta_2192, MetaCyc_GJBR_2100_MONOMER, BBta_0288, BBta_5710, BBta_6982, BBta_2191, BBta_4655, MetaCyc_GJBR_4451_MONOMER, BBta_1045, BBta_6209, MetaCyc_GJBR_1007_MONOMER, BBta_4501, MetaCyc_GJBR_1092_MONOMER, MetaCyc_GJBR_4295_MONOMER, BBta_3147, BBta_3148, BBta_3152, BBta_3149, BBta_3145, MetaCyc_GJBR_2998_MONOMER, BBta_3146, MetaCyc_GJBR_2992_MONOMER, BBta_3154, MetaCyc_GJBR_3000_MONOMER, BBta_3144, BBta_7564, BBta_7565, MetaCyc_GJBR_2990_MONOMER, MetaCyc_GJBR_6150_MONOMER, MetaCyc_GJBR_7255_MONOMER, MetaCyc_GJBR_7256_MONOMER, BBta_1139, BBta_3139, BBta_3138, MetaCyc_GJBR_2983_MONOMER, MetaCyc_GJBR_1096_MONOMER, MetaCyc_GJBR_2984_MONOMER, BBta_3140, MetaCyc_GJBR_2985_MONOMER, BBta_3135, MetaCyc_GJBR_2980_MONOMER, BBta_3134, MetaCyc_GJBR_2979_MONOMER, BBta_3133, MetaCyc_GJBR_2978_MONOMER, BBta_4601, BBta_3136, BBta_3137, MetaCyc_GJBR_2982_MONOMER, BBta_3150, MetaCyc_GJBR_2996_MONOMER, BBta_3153, BBta_6429, BBta_6435, BBta_6436, BBta_6437, BBta_6418, BBta_6438, BBta_6424, MetaCyc_GJBR_2700_MONOMER

Subsystem: Porphyrin and chlorophyll metabolism